One carbon pool by folate in Thermococcus gammatolerans (strain DSM 15229 / JCM 11827 / EJ3)
Subsystem of Path2Models BMID000000141795, a genome-scale metabolic model of Thermococcus gammatolerans (strain DSM 15229 / JCM 11827 / EJ3). It holds 9 reactions and 9 genes.
The model assigns no subsystems; reactions are grouped by the KEGG pathway of their KEGG reaction, so a group may be only a fragment of its pathway. Arrows are two-way because the pipeline did not curate directions.

1. 5,10-methylenetetrahydrofolate,NADPH:dUMP C-methyltransferase, EC 2.1.1.148
   H(+) + (6R)-5,10-methylenetetrahydrofolate + dUMP + NADPH ⇌ dTMP + NADP(+) + (6S)-5,6,7,8-tetrahydrofolate  (intracellular)
   Genes: thyX [TGAM_1151] or MetaCyc_GHFT_1177_MONOMER

2. 10-Formyltetrahydrofolate:5'-phosphoribosylglycinamide formyltransferase, EC 2.1.2.2
   H(+) + N(2)-formyl-N(1)-(5-phospho-D-ribosyl)glycinamide(2-) + (6S)-5,6,7,8-tetrahydrofolate ⇌ 10-formyltetrahydrofolate(2-) + N(1)-(5-phospho-D-ribosyl)glycinamide(1-)  (intracellular)
   Genes: purT [TGAM_0638]

3. 10-Formyltetrahydrofolate:5'-phosphoribosyl-5-amino-4-imidazolecarboxamide formyltransferase, EC 2.1.2.3
   10-formyltetrahydrofolate(2-) + 5-amino-1-(5-phospho-D-ribosyl)imidazole-4-carboxamide(2-) ⇌ 5-formamido-1-(5-phospho-D-ribosyl)imidazole-4-carboxamide(2-) + (6S)-5,6,7,8-tetrahydrofolate  (intracellular)
   Genes: TGAM_RS03840 [TGAM_0751] or TGAM_RS03870 [TGAM_0757] or TGAM_RS06415 [TGAM_1267] or purT [TGAM_0638]

4. 5,10-Methylenetetrahydrofolate:glycine hydroxymethyltransferase, EC 2.1.2.1
   (6R)-5,10-methylenetetrahydrofolate + H2O + glycine ⇌ L-serine + (6S)-5,6,7,8-tetrahydrofolate  (intracellular)
   Genes: glyA [TGAM_1322] or gcvT [TGAM_0350] or MetaCyc_GHFT_1349_MONOMER

5. S-aminomethyldihydrolipoylprotein:(6S)-tetrahydrofolate aminomethyltransferase (ammonia-forming), EC 2.1.2.10
   NH4(+) + dihydrolipoylprotein + (6R)-5,10-methylenetetrahydrofolate ⇌ (6S)-5,6,7,8-tetrahydrofolate + S(8)-aminomethyldihydrolipoylprotein  (intracellular)
   Genes: gcvT [TGAM_0350] or glyA [TGAM_1322]

6. R04326, EC 2.1.2.2
   H2O + N(1)-(5-phospho-D-ribosyl)glycinamide(1-) + (6R)-5,10-methenyltetrahydrofolate ⇌ 2 H(+) + N(2)-formyl-N(1)-(5-phospho-D-ribosyl)glycinamide(2-) + (6S)-5,6,7,8-tetrahydrofolate  (intracellular)
   Genes: purT [TGAM_0638]

7. 5,10-Methylenetetrahydrofolate:D-alanine 2-hydroxymethyltransferase, EC 2.1.2.7
   D-alanine zwitterion + (6R)-5,10-methylenetetrahydrofolate + H2O ⇌ 2-methylserine zwitterion + (6S)-5,6,7,8-tetrahydrofolate  (intracellular)
   Genes: gcvT [TGAM_0350] or glyA [TGAM_1322]

8. Formate:tetrahydrofolate ligase (ADP-forming), EC 3.5.4.9, 6.3.4.3
   ATP + formate + (6S)-5,6,7,8-tetrahydrofolate ⇌ 10-formyltetrahydrofolate(2-) + ADP + phosphate  (intracellular)
   Genes: purT [TGAM_0638]

9. S-Aminomethyldihydrolipoylprotein:(6S)-tetrahydrofolate aminomethyltransferase (ammonia-forming), EC 2.1.2.10
   H2O + (6R)-5,10-methenyltetrahydrofolate ⇌ H(+) + 5-Formyltetrahydrofolate  (intracellular)
   Genes: gcvT [TGAM_0350]

Genes: purT, thyX, MetaCyc_GHFT_1177_MONOMER, glyA, gcvT, MetaCyc_GHFT_1349_MONOMER, TGAM_RS03840, TGAM_RS03870, TGAM_RS06415